GCA_036503815.1 (dienerlab/2026_strain_course): L-rhamnose degradation II
Organism: an organism or community that the file does not name
4 reactions and 10 genes.

1. Pyruvaldehyde:NAD+ oxidoreductase (rxn00149_c0), EC 1.2.1.22
   H2O + NAD + 2-Oxopropanal → 2 H+ + Pyruvate + NADH  (cytosol)
   Genes: AP027764_1_1132 or AP027764_1_131 or AP027764_1_2346 or AP027764_1_2454 or AP027764_1_2478 or AP027764_1_2542 or AP027764_1_3505
   KEGG R00203; MetaNetX MNXR106430

2. rxn01619 (rxn01619_c0), EC 4.1.2.53
   2-Dehydro-3-deoxy-L-rhamnonate ⇌ Pyruvate + L-Lactaldehyde  (cytosol)
   Genes: AP027764_1_1548 or AP027764_1_639
   KEGG R02261; MetaNetX MNXR107415

3. (S)-lactaldehyde:NAD+ oxidoreductase (rxn01053_c0), EC 1.2.1.21
   H2O + NAD + L-Lactaldehyde → 2 H+ + NADH + L-Lactate  (cytosol)
   Genes: AP027764_1_1132 or AP027764_1_131 or AP027764_1_2346 or AP027764_1_2454 or AP027764_1_2478 or AP027764_1_2542 or AP027764_1_3505
   KEGG R01446; MetaNetX MNXR101018

4. L-Rhamnonate hydro-lyase (rxn02676_c0), EC 4.2.1.90
   L-Rhamnonate → H2O + 2-Dehydro-3-deoxy-L-rhamnonate  (cytosol)
   Genes: AP027764_1_1546
   KEGG R03774; MetaNetX MNXR108415